One subsystem of AGORA2 Streptococcus agalactiae GB00874, a genome-scale metabolic model of Streptococcus agalactiae GB00874, version 2.01: 3 reactions and 1 gene.

reaction | equation | compartment | EC | gene rule | PMID
3-Hydroxy-OPC4-CoA :NAD+ Oxidoreductase | 3-Hydroxy-OPC4-CoA + Nicotinamide adenine dinucleotide <=> 3-Oxo-OPC4-CoA + proton + Nicotinamide adenine dinucleotide - reduced | cytosol | - | SAG0343_RS120105 | -
3-Hydroxy-OPC6-CoA:NAD+ Oxidoreductase | 3-Hydroxy-OPC6-CoA + Nicotinamide adenine dinucleotide <=> 3-Oxo-OPC6-CoA + proton + Nicotinamide adenine dinucleotide - reduced | cytosol | - | SAG0343_RS120105 | -
3-Hydroxy-OPC8-CoA:NAD+ Oxidoreductase | 3-Hydroxy-OPC8-CoA + Nicotinamide adenine dinucleotide <=> 3-Oxo-OPC8-CoA + proton + Nicotinamide adenine dinucleotide - reduced | cytosol | - | SAG0343_RS120105 | -

Subsystem: Fatty acid biosynthesis